Pathway: Streptomycin biosynthesis - Mesorhizobium sp. INR15
KEGG pathway meir00521
Organism: Mesorhizobium sp. INR15 (Prokaryotes > Bacteria > Alphaproteobacteria > Hyphomicrobiales)
Genes are placed on KEGG's reference pathway by orthology. The organism may not use every step.
Only part of this genome's gene assignments is listed here.
Class: Metabolism > Biosynthesis of other secondary metabolites

[Reactions]
dTDP-glucose => dTDP-4-oxo-6-deoxy-D-glucose. dTDP-glucose <=> dTDP-4-oxo-6-deoxy-D-glucose + H2O (R06513, EC 4.2.1.46). Catalysed by dTDP-glucose 4,6-dehydratase: rfbB (GA829_27900).
D-Glucose 1-phosphate <=> D-Glucose 6-phosphate (R08639, EC 5.4.2.2). Catalysed by phosphoglucomutase: GA829_27755.
myo-Inositol => 2,4,6/3,5-Pentahydroxycyclohexanone. myo-Inositol + NAD+ <=> 2,4,6/3,5-Pentahydroxycyclohexanone + NADH + H+ (R01183, EC 1.1.1.18). Catalysed by myo-inositol 2-dehydrogenase / D-chiro-inositol 1-dehydrogenase: iolG (GA829_02495).
